Sphingolipid metabolism in [Eubacterium] ventriosum (metagenomic species pangenome msp_0236)
Subsystem of Gut microbiome atlas model msp_0236, a genome-scale metabolic model of [Eubacterium] ventriosum (metagenomic species pangenome msp_0236). It holds 8 reactions.
The model file names no subsystems; reactions are grouped by the subsystem or pathway that their identifiers have in BiGG, VMH, KEGG or MetaCyc, so a group may be only a fragment of its pathway.

1. beta-D-Galactosyl-1,4-beta-D-glucosylceramide galactohydrolase (rxn02409), EC 3.2.1.23
   H2O + LacCer -> beta D-Galactose + Glucocerebroside  (cytosol)

2. D-Glucosyl-N-acylsphingosine glucohydrolase (rxn01089), EC 3.2.1.45
   H2O + Glucocerebroside -> D-Glucose + Ceramide  (cytosol)

3. Acylneuraminyl hydrolase (rxn02821), EC 3.2.1.18
   H2O + GM4 -> Neu5Ac + Cerebroside  (cytosol)

4. D-Galactosyl-N-acylsphingosine galactohydrolase (rxn01091), EC 3.2.1.46
   H2O + Cerebroside -> Galactose + Ceramide  (cytosol)

5. D-galactosyl-N-acylsphingosine galactohydrolase (rxn02582), EC 3.2.1.46
   H2O + Cerebroside -> Ceramide + beta D-Galactose  (cytosol)

6. Sulfatide sulfohydrolase (rxn06798), EC 3.1.6.1, 3.1.6.8
   H2O + Sulfatide -> Sulfate + H+ + Cerebroside  (cytosol)

7. beta-D-Galactosyl-1,4-beta-D-glucosylceramide galactohydrolase (rxn11567), EC 3.2.1.23
   H2O + LacCer -> Galactose + Glucocerebroside  (cytosol)

8. Digalactosylceramide galactohydrolase (rxn11587), EC 3.2.1.22
   H2O + Digalactosylceramide -> Galactose + Cerebroside  (cytosol)